Cardiolipin Biosynthesis CL(i-14:0/i-14:0/i-22:0/i-12:0) (SMP0062585, PW063537)

Organism: Homo sapiens
Category: Disease

Description
Cardiolipin (CL) is an important component of the inner mitochondrial membrane where it constitutes about 20% of the total lipid composition. It is essential for the optimal function of numerous enzymes that are involved in mitochondrial energy metabolism. (Wikipedia) Cardiolipin biosynthesis occurs mainly in the mitochondria, but there also exists an alternative synthesis route for CDP-diacylglycerol that takes place in the endoplasmic reticulum. This second route may supplement this pathway. All membrane-localized enzymes are coloured dark green in the image. First, dihydroxyacetone phosphate (or glycerone phosphate) from glycolysis is used by the cytosolic enzyme glycerol-3-phosphate dehydrogenase [NAD(+)] to synthesize sn-glycerol 3-phosphate. Second, the mitochondrial outer membrane enzyme glycerol-3-phosphate acyltransferase esterifies an acyl-group to the sn-1 position of sn-glycerol 3-phosphate to form 1-acyl-sn-glycerol 3-phosphate (lysophosphatidic acid or LPA). Third, the enzyme 1-acyl-sn-glycerol-3-phosphate acyltransferase converts LPA into phosphatidic acid (PA or 1,2-diacyl-sn-glycerol 3-phosphate) by esterifying an acyl-group to the sn-2 position of the glycerol backbone. PA is then transferred to the inner mitochondrial membrane to continue cardiolipin synthesis. Fourth, magnesium-dependent phosphatidate cytidylyltransferase catalyzes the conversion of PA into CDP-diacylglycerol. Fifth, CDP-diacylglycerol--glycerol-3-phosphate 3-phosphatidyltransferase synthesizes phosphatidylglycerophosphate (PGP). Sixth, phosphatidylglycerophosphatase and protein-tyrosine phosphatase dephosphorylates PGP to form phosphatidylglycerol (PG). Last, cardiolipin synthase catalyzes the synthesis of cardiolipin by transferring a phosphatidyl group from a second CDP-diacylglycerol to PG. It requires a divalent metal cation cofactor. Newly synthesized cardiolipins undergo remodeling, a process carried out by the enzyme tafazzin. A mutated tafazzin gene disrupts this post-synthetic remodeling and causes Barth syndrome (BTHS), an X-linked human disease (PMID: 16973164). BTHS patients seem to lack acyl specificity and consequently, many potential cardiolipin species can exist (PMID: 16226238).

Proteins
Phosphatidate cytidylyltransferase 2 (CDS2, O95674); Cardiolipin synthase (CRLS1, Q9UJA2); CDP-diacylglycerol--glycerol-3-phosphate 3-phosphatidyltransferase, mitochondrial (PGS1, Q32NB8); Glycerol-3-phosphate acyltransferase 1, mitochondrial (GPAM, Q9HCL2); Glycerol-3-phosphate dehydrogenase [NAD(+)], cytoplasmic (GPD1, P21695); Phosphatidylglycerophosphatase and protein-tyrosine phosphatase 1 (PTPMT1, Q8WUK0); 1-acyl-sn-glycerol-3-phosphate acyltransferase epsilon (AGPAT5, Q9NUQ2)

Metabolites
CDP-DG(i-14:0/i-14:0); CDP-DG(i-22:0/i-12:0); CL(i-14:0/i-14:0/i-22:0/i-12:0); Coenzyme A; Cytidine monophosphate; Cytidine triphosphate; Dihydroxyacetone phosphate; Glycerol 3-phosphate; Hydrogen Ion; Isotetradecanoyl-CoA; LPA(i-14:0/0:0); NAD; NADH; PA(i-14:0/i-14:0); PG(i-14:0/i-14:0); PGP(i-14:0/i-14:0); Phosphate; Pyrophosphate; Water

Steps
1. NADH + Dihydroxyacetone phosphate + Hydrogen Ion => NAD + Glycerol 3-phosphate; catalysed by Glycerol-3-phosphate dehydrogenase [NAD(+)], cytoplasmic (GPD1)
2. Isotetradecanoyl-CoA + Glycerol 3-phosphate => Coenzyme A + LPA(i-14:0/0:0); catalysed by Glycerol-3-phosphate acyltransferase 1, mitochondrial (GPAM)
3. LPA(i-14:0/0:0) + Isotetradecanoyl-CoA => Coenzyme A + PA(i-14:0/i-14:0); catalysed by 1-acyl-sn-glycerol-3-phosphate acyltransferase epsilon (AGPAT5)
4. PA(i-14:0/i-14:0) + Cytidine triphosphate => CDP-DG(i-14:0/i-14:0) + Pyrophosphate; catalysed by Phosphatidate cytidylyltransferase 2 (CDS2); EC 2.7.7.41
5. CDP-DG(i-14:0/i-14:0) + Glycerol 3-phosphate => Cytidine monophosphate + PGP(i-14:0/i-14:0); catalysed by CDP-diacylglycerol--glycerol-3-phosphate 3-phosphatidyltransferase, mitochondrial (PGS1); EC 2.7.8.5
6. PGP(i-14:0/i-14:0) + Water => PG(i-14:0/i-14:0) + Phosphate; catalysed by Phosphatidylglycerophosphatase and protein-tyrosine phosphatase 1 (PTPMT1)
7. PG(i-14:0/i-14:0) + CDP-DG(i-22:0/i-12:0) => Cytidine monophosphate + CL(i-14:0/i-14:0/i-22:0/i-12:0); catalysed by Cardiolipin synthase (CRLS1)

Linked pathways
Glycolysis via Dihydroxyacetone phosphate

References
PMID 16678169, PMID 21173190, PMID 22409430, PMID 18238778, PMID 16460752, PMID 24549054, PMID 7772607, PMID 14702039, PMID 17974005